AGORA2 Vibrio parahaemolyticus AQ3810, a genome-scale metabolic model of Vibrio parahaemolyticus AQ3810: subsystems with one or two reactions

- 2-Chloro-cis,cis-muconate + proton <-> Hydrochloric Acid + trans-4-Carboxymethylenebut-2-en-4-olide in the cytosol. 2-chloro-2,5-dihydro-5-oxofuran-2-acetate lyase (decyclizing), encoded by WP_005461441.1.
- 2-Chloro-2,5-dihydro-5-oxofuran-2-acetate <-> 3-Chloro-cis,cis-muconate + proton in the cytosol. (2R)-2-chloro-2,5-dihydro-5-oxofuran-2-acetate lyase (ring-opening), encoded by WP_005461441.1.
Subsystem: Chlorocyclohexane and chlorobenzene degradation

- 3-hydroxypropanoyl-CoA(4-) <-> Water + acryloyl-CoA(4-) in the cytosol. 3-Hydroxypropionyl-CoA hydro-lyase, encoded by WP_005455767.1 or WP_031843491.1 or WP_005463629.1.
Subsystem: Carbon fixation pathways in prokaryotes

- cis-beta-D-Glucosyl-2-hydroxycinnamate + Water -> cis-2-coumarate + D-glucose + proton in the cytosol. Beta-D-Glucosyl-2-Coumarinate Glucohydrolase (EC 3.2.1.21), encoded by D030_RS01080 or WP_031842134.1.
Subsystem: Stilbene, coumarine and lignin synthesis

- Biuret + Water <-> Allophanate + Ammonium in the cytosol. biuret amidohydrolase, encoded by WP_005461416.1 or D030_RS14985 or WP_005454213.1 or D030_RS03205.
- Biuret + Water + proton <-> Carbon dioxide + Ammonium + Urea in the cytosol. Biuret amidohydrolase, encoded by D030_RS14985 or WP_005454213.1 or D030_RS03205 or WP_005461416.1.
Subsystem: Atrazine degradation

- Benzamide [extracellular space] <-> Benzamide [periplasm]. Benzamide diffusion extracellular to periplasm, no gene assigned.
Subsystem: Transport, extracellular

- (3S)-Citryl-CoA <-> Acetyl-CoA + proton + Oxaloacetate in the cytosol. (3S)-citryl-CoA oxaloacetate-lyase (acetyl-CoA-forming), encoded by D030_RS20885 or WP_005453968.1 or WP_005453967.1.
Subsystem: C5-branched dibasic acid metabolism

- Cyanoglucoside + Water <-> Cyanohydrin + D-glucose in the cytosol. Cyanoglycoside glucohydrolase, encoded by D030_RS01080 or WP_031842134.1.
- (Z)-Phenylacetaldehyde oxime <-> Benzyl cyanide + Water in the cytosol. (Z)-phenylacetaldehyde-oxime hydro-lyase, encoded by WP_005461017.1 or WP_050601939.1 or WP_005455851.1 or D030_RS11465.
Subsystem: Cyanoamino acid metabolism

- 4-Methylmuconolactone <-> 3-Methylmuconolactone in the cytosol. 4-Carboxymethyl-4-methylbut-2-en-1,4-olide methylmutase, encoded by WP_005394016.1.
Subsystem: Toluene degradation

- 2,3-Dimethylmalate <-> Propionate + Pyruvate in the cytosol. 2,3-Dimethylmalate pyruvate-lyase, encoded by WP_005482536.1.
- Methylitaconate <-> 2,3-Dimethylmaleate in the cytosol. Methylitaconate delta2-delta3-isomerase, encoded by WP_005482835.1.
Subsystem: Nicotine degradation

- ecgonine <-> pseudoecgonine in the cytosol. Ecgonine Isomerase, cytoplasmic, encoded by D030_RS08655 or D030_RS23035.
Subsystem: Alkaloid synthesis

- D-Galactarate -> 5-Dehydro-4-deoxy-D-glucarate + Water in the cytosol. galactarate dehydratase (EC 4.2.1.42), encoded by D030_RS17080 or WP_005454819.1 or D030_RS06625 or WP_005462488.1.
- L-gulono-1,4-lactone + Water <-> L-gulonate + proton in the cytosol. L-Gulono-1,4-lactone lactonohydrolase, encoded by WP_005463517.1.
Subsystem: Ascorbate and aldarate metabolism

- L-Glutamyl-tRNA(Glu) + proton + Nicotinamide adenine dinucleotide phosphate - reduced -> L-Glutamate 1-semialdehyde + Nicotinamide adenine dinucleotide phosphate + tRNA (Glu) in the cytosol. glutamyl-tRNA reductase (EC 1.2.1.70), encoded by D030_RS11165 or WP_025793415.1.
Subsystem: tRNA Charging

- gibberellin A1(1-) + Water -> GA2 + D-Galactose in the cytosol. Beta-Galactosidase (EC 3.2.1.23), encoded by WP_005455097.1.
Subsystem: Glycosphingolipid metabolism

- 5(S)-HPETE(1-) + 2 Reduced glutathione -> 5(S)-HETE + Oxidized glutathione + Water in the cytosol. Glutathione Peroxidase (EC 1.11.1.9), encoded by WP_005460424.1 or WP_005463408.1 or D030_RS21535.
Subsystem: Arachidonic acid metabolism

- 3a,7a-Dihydroxy-5b-24-oxocholestanoyl-CoA + Coenzyme A -> chenodeoxycholoyl coenzyme a + Propanoyl-CoA in the cytosol. Propanoyl Coenzyme A C-Acyltransferase cytosolic, encoded by D030_RS24675 or WP_005464401.1.
- Nicotinamide adenine dinucleotide + 5beta-cholestane-3alpha,7alpha,26-triol <-> proton + Nicotinamide adenine dinucleotide - reduced + 3alpha,7alpha-dihydroxy-5beta-cholestan-26-al in the cytosol. Alcohol Dehydrogenase Bile Acid Biosynthesis, encoded by WP_005454895.1 or WP_050601918.1 or WP_005461954.1 or D030_RS07020 or WP_005460396.1 or WP_031842457.1 or D030_RS08340 or WP_005459658.1 or D030_RS02075.
Subsystem: Bile acid synthesis

- Water + Isochorismate -> 2,3-Dihydro-2,3-dihydroxybenzoate + Pyruvate in the cytosol. isochorismatase (EC 3.3.2.1), encoded by WP_005464387.1 or D030_RS20575 or D030_RS20540 or D030_RS15220 or WP_031843373.1.
Subsystem: Biosynthesis of siderophore group nonribosomal peptides

- Protein serine <-> [Protein]-D-serine in the cytosol. [Protein]-L-serine epimerase, encoded by WP_005480859.1 or D030_RS11085.
- ATP + Protein histidine -> ADP + proton + Protein N-pros-phosphohistidine in the cytosol. ATP:protein-L-histidine N(pi)-phosphotransferase, encoded by D030_RS02290 or WP_005483382.1 or WP_005461478.1 or D030_RS21050.
Subsystem: Histone phosphorylation

- cis-2-Methyl-5-isopropylhexa-2,5-dienal + Water + Nicotinamide adenine dinucleotide <-> cis-2-Methyl-5-isopropylhexa-2,5-dienoic acid + 2 proton + Nicotinamide adenine dinucleotide - reduced in the cytosol. cis-2-Methyl-5-isopropylhexa-2,5-dienal dehydrogenase, encoded by D030_RS08325 or WP_005460137.1 or D030_RS08040 or WP_005479551.1.
- Water + Nicotinamide adenine dinucleotide + trans-2-Methyl-5-isopropylhexa-2,5-dienal <-> 2 proton + Nicotinamide adenine dinucleotide - reduced + trans-2-Methyl-5-isopropylhexa-2,5-dienoic acid in the cytosol. trans-2-Methyl-5-isopropylhexa-2,5-dienal dehydrogenase, encoded by WP_005479551.1 or D030_RS08040 or D030_RS08325 or WP_005460137.1.
Subsystem: Limonene and pinene degradation

- 2-Methylnaphthalene + Fumarate -> Naphthyl-2-methyl-succinic acid in the cytosol. Spore photoproduct lyase (EC 4.1.99.-), encoded by WP_031843604.1 or WP_005463409.1.
Subsystem: Naphthalene degradation

- ATP + Coenzyme A + proton + oxalate(2-) <-> AMP + oxalyl-CoA + Diphosphate in the cytosol. Oxalate:CoA ligase (AMP-forming) (EC 6.2.1.8), encoded by D030_RS15880 or WP_005461205.1.
Subsystem: Oxalate metabolism

- Water + pantetheine -> cysteaminium + (R)-Pantothenate in the cytosol. (R)-Pantetheine Amidohydrolase (EC 3.5.1.92), encoded by D030_RS06565 or WP_005454962.1.
- N-[(R)-pantothenoyl]-L-cysteinate + ATP <-> N-((R)-4-Phosphopantothenoyl)-L-cysteine + ADP + proton in the cytosol. ATP:Pantothenate 4-Phosphotransferase (EC 2.7.1.33), encoded by D030_RS15355.
Subsystem: CoA catabolism

- Water + Diphosphate -> proton + 2 hydrogenphosphate in the cytosol. Inorganic Diphosphatase (EC 3.6.1.1), encoded by (WP_005462364.1 or D030_RS05740 or WP_005464340.1 or D030_RS24610) or (D030_RS16620 or WP_005454643.1).
Subsystem: Oxidative phosphorylation

- ATP + Lipoate <-> lipoyl-AMP(1-) + Diphosphate in the cytosol. RE1944 (EC 2.3.1.65), encoded by D030_RS01280 or D030_RS18880.
Subsystem: Lipoate metabolism

- S-Adenosyl-L-methionine + Phospholipid olefinic fatty acid <-> S-Adenosyl-L-homocysteine + proton + Phospholipid methylene fatty acid in the cytosol. S-Adenosyl-L-methionine:unsaturated-phospholipid methyltransferase, encoded by D030_RS17715.
Subsystem: Isoquinoline alkaloid biosynthesis

- Water + Se-Adenosylselenohomocysteine -> Adenosine + Selenohomocysteine in the cytosol. Se-Adenosylselenohomocysteine Hydrolase (EC 3.3.1.1), encoded by WP_005464387.1 or D030_RS20575 or D030_RS20540 or D030_RS15220 or WP_031843373.1.
- ATP + Water + Selenide -> AMP + hydrogenphosphate + Selenophosphate in the cytosol. Selenophosphate Synthase (EC 2.7.9.3), encoded by WP_005462348.1 or WP_005463547.1 or WP_005460380.1.
Subsystem: Selenoamino acid metabolism

- Water + Hypotaurine + Nicotinamide adenine dinucleotide <-> proton + Nicotinamide adenine dinucleotide - reduced + Taurine in the cytosol. Hypotaurine:NAD+ Oxidoreductase, encoded by WP_005478739.1.
- L-arginine + Taurine <-> Ornithine + Taurocyamine in the cytosol. L-arginine:taurine amidinotransferase, encoded by WP_005463537.1 or D030_RS21925 or WP_005477127.1 or D030_RS12970.
Subsystem: Taurine and hypotaurine metabolism